2702.336 (emmamglass/Gardnerella_Pangenome): Propanoate metabolism
Organism: Gardnerella vaginalis
4 reactions and 4 genes.
The model file names no subsystems; reactions are grouped by the subsystem or pathway that their identifiers have in BiGG, VMH, KEGG or MetaCyc, so a group may be only a fragment of its pathway.
Identifiers like gva:HMPREF0424_0663 are KEGG genes, often of other species, which seem to stand in for this genome's matching genes.

1. 2-Hydroxybutyrate:NAD+ oxidoreductase (rxn00741_c), EC 1.1.1.27
   2-Hydroxybutyrate + NAD <=> NADH + H+ + 2-Oxobutyrate  (cytosol)
   Genes: gva:HMPREF0424_0663

2. 2-Oxobutanoate formate lyase (rxn35425_c), EC 2.3.1.-, 2.3.1.54
   2-Oxobutyrate + CoA <=> Propionyl-CoA + Formate  (cytosol)
   Genes: gva:HMPREF0424_0886

3. PTAALT-RXN (rxn28107_c), EC 2.3.1.-, 2.3.1.222, 2.3.1.8
   Phosphate + Propionyl-CoA <=> Propionyl phosphate + CoA  (cytosol)
   Genes: gva:HMPREF0424_0624

4. ATP:propanoate phosphotransferase (rxn28091_c), EC 2.7.2.1, 2.7.2.15
   Propionate + ATP <=> ADP + Propionyl phosphate  (cytosol)
   Genes: gva:HMPREF0424_0623